61648.5 (emmamglass/ProbioticsAndWomensHealth): Cyanoamino acid metabolism
Organism: Kluyvera intermedia
4 reactions and 8 genes.
The model file names no subsystems; reactions are grouped by the subsystem or pathway that their identifiers have in BiGG, VMH, KEGG or MetaCyc, so a group may be only a fragment of its pathway.
The model names genes by KEGG entries, such as mfol:DXT68_14260. These are probably homologs, not this organism's own genes.

1. (R)-Prunasin beta-D-glucohydrolase, EC 3.2.1.118
   H2O + (R)-Prunasin <=> Mandelonitrile + ALPHA-D-GLUCOSE  (cytosol)
   Genes: mfol:DXT68_14260 or now:GBF35_11770 or noa:BKM31_32915 or kin:AB182_07610 or lxy:O159_27230

2. amygdalin beta-glucosidase, EC 3.2.1.117
   (R)-Prunasin + ALPHA-D-GLUCOSE <=> (R)-Amygdalin + H2O  (cytosol)
   Genes: mfol:DXT68_14260 or now:GBF35_11770 or noa:BKM31_32915 or kin:AB182_07610 or lxy:O159_27230

3. (5-Glutamyl)-peptide:amino-acid 5-glutamyltransferase, EC 2.3.2.2
   L-3-Cyanoalanine + L-Glutamate <=> gamma-Glutamyl-beta-cyanoalanine + H2O  (cytosol)
   Genes: bxe:Bxe_B1050 or kin:AB182_27195

4. Formamidase, EC 3.5.1.49
   Formamide + H2O => NH3 + Formate  (cytosol)
   Genes: tro:trd_A0546